One subsystem of Phenylobacterium-zucineum (paromita98/RECONSTRUCTION-OF-GENOME-SCALE-METABOLIC-MODEL), a genome-scale metabolic model of Phenylobacterium zucineum: 23 reactions and 8 genes.

1. 2-phospho-D-glycerate hydro-lyase (phosphoenolpyruvate-forming), EC 4.2.1.11
   2-Phospho-D-glycerate <=> H2O + Phosphoenolpyruvate  (cytosol)
   Genes: NC_011144_1_1957917_1956661

2. ATP:pyruvate 2-O-phosphotransferase, EC 2.7.1.40
   H+ + ADP + Phosphoenolpyruvate => Pyruvate + ATP  (cytosol)
   Genes: NC_011144_1_3688962_3687583

3. GTP:pyruvate 2-O-phosphotransferase, EC 2.7.1.40
   H+ + Phosphoenolpyruvate + GDP => Pyruvate + GTP  (cytosol)
   Genes: NC_011144_1_3688962_3687583

4. CTP:pyruvate 2-O-phosphotransferase, EC 2.7.1.40
   H+ + Phosphoenolpyruvate + CDP => Pyruvate + CTP  (cytosol)
   Genes: NC_011144_1_3688962_3687583

5. UTP:pyruvate 2-O-phosphotransferase, EC 2.7.1.40
   H+ + UDP + Phosphoenolpyruvate => Pyruvate + UTP  (cytosol)
   Genes: NC_011144_1_3688962_3687583

6. ITP:pyruvate 2-O-phosphotransferase, EC 2.7.1.40
   H+ + Phosphoenolpyruvate + IDP => Pyruvate + ITP  (cytosol)
   Genes: NC_011144_1_3688962_3687583

7. dATP:pyruvate 2-O-phosphotransferase, EC 2.7.1.40
   H+ + Phosphoenolpyruvate + dADP => Pyruvate + dATP  (cytosol)
   Genes: NC_011144_1_3688962_3687583

8. dGTP:pyruvate 2-O-phosphotransferase, EC 2.7.1.40
   H+ + Phosphoenolpyruvate + dGDP => Pyruvate + dGTP  (cytosol)
   Genes: NC_011144_1_3688962_3687583

9. NTP:pyruvate O2-phosphotransferase, EC 2.7.1.40
   H+ + Phosphoenolpyruvate + NDP => Pyruvate + NTP  (cytosol)
   Genes: NC_011144_1_3688962_3687583

10. ATP:D-fructose 1-phosphotransferase, EC 2.7.1.3
   ATP + D-Fructose => H+ + ADP + D-fructose-1-phosphate  (cytosol)

11. D-Fructose 1-phosphate D-glyceraldehyde-3-phosphate-lyase, EC 4.1.2.13, 4.1.2.7
   D-fructose-1-phosphate <=> Glycerone-phosphate + D-Glyceraldehyde  (cytosol)

12. D-glyceraldehyde-3-phosphate aldose-ketose-isomerase, EC 5.3.1.1
   Glyceraldehyde3-phosphate <=> Glycerone-phosphate  (cytosol)
   Genes: NC_011144_1_1963634_1962912

13. D-fructose-1,6-bisphosphate D-glyceraldehyde-3-phosphate-lyase (glycerone-phosphate-forming), EC 4.1.2.13, 4.1.2.7
   D-fructose-1,6-bisphosphate <=> Glycerone-phosphate + Glyceraldehyde3-phosphate  (cytosol)

14. Sedoheptulose 1,7-bisphosphate D-glyceraldehyde-3-phosphate-lyase, EC 4.1.2.13, 4.1.2.7
   Sedoheptulose 1,7-bisphosphate <=> Glycerone-phosphate + D-Erythrose4-phosphate  (cytosol)

15. beta-D-fructose-1,6-bisphosphate D-glyceraldehyde-3-phosphate-lyase (glycerone-phosphate-forming), EC 4.1.2.13, 4.1.2.7
   1,6-di-O-phosphonato-beta-D-fructofuranose <=> Glycerone-phosphate + Glyceraldehyde3-phosphate  (cytosol)

16. D-Glyceraldehyde-3-phosphate:NAD+ oxidoreductase(phosphorylating), EC 1.2.1.12
   Phosphate + NAD + Glyceraldehyde3-phosphate <=> H+ + NADH + 1,3-Bisphospho-D-glycerate  (cytosol)
   Genes: NC_011144_1_3621700_3622704

17. ATP:3-phospho-D-glycerate 1-phosphotransferase, EC 2.7.2.3
   3-Phosphoglycerate + ATP <=> ADP + 1,3-Bisphospho-D-glycerate  (cytosol)
   Genes: NC_011143_1_47366_46185 or NC_011144_1_3622724_3623923

18. ATP:D-glyceraldehyde 3-phosphotransferase, EC 2.7.1.28
   ATP + D-Glyceraldehyde => H+ + ADP + Glyceraldehyde3-phosphate  (cytosol)

19. 2,3-bisphospho-D-glycerate 2-phosphohydrolase, EC 5.4.2.11, 3.1.3.13
   H2O + DPG => 2 H+ + 3-Phosphoglycerate + Phosphate  (cytosol)
   Genes: NC_011143_1_32665_31997 or NC_011144_1_3378067_3377366

20. 2-Phospho-D-glycerate 2,3-phosphomutase, EC 5.4.2.11, 3.1.3.13
   2-Phospho-D-glycerate <=> 3-Phosphoglycerate  (cytosol)
   Genes: NC_011143_1_32665_31997 or NC_011144_1_3378067_3377366

21. ATP:sedoheptulose 1-phosphotransferase, EC 2.7.1.3
   ATP + Volemulose => ADP + Sedoheptulose 1-phosphate  (cytosol)

22. 3-Phospho-D-erythronate hydro-lyase, EC 4.2.1.11
   3-Phospho-D-erythronate <=> H2O + Phosphoenol-4-deoxy-3-tetrulosonate  (cytosol)
   Genes: NC_011144_1_1957917_1956661

23. ATP:sedoheptulose 1-phosphotransferase, EC 2.7.1.3
   ATP + beta-D-Sedoheptulose => ADP + Sedoheptulose 1-phosphate  (cytosol)

Genes: NC_011144_1_3688962_3687583, NC_011144_1_1957917_1956661, NC_011144_1_1963634_1962912, NC_011144_1_3621700_3622704, NC_011143_1_47366_46185, NC_011144_1_3622724_3623923, NC_011143_1_32665_31997, NC_011144_1_3378067_3377366

Subsystem: PWY-8404